Nitrogen metabolism in an organism or community that the file does not name
Subsystem of SRR9274767.asm1 (Gibbons-Lab/2021_microbiome_course_data), a genome-scale metabolic model of an organism or community that the file does not name. It holds 10 reactions and 8 genes.
The model file names no subsystems; reactions are grouped by the subsystem or pathway that their identifiers have in BiGG, VMH, KEGG or MetaCyc, so a group may be only a fragment of its pathway.

reaction | equation | compartment | EC | gene rule | PMID
ALLTN: Allantoinase | Allantoin + H2O => Allantoate + H+ | cytosol | 3.5.2.5 | k141_2980_1 | -
GLYCL_2: Glycine cleavage system, cytosol | CO2 + 5,10-Methylenetetrahydrofolate + NADH + Ammonium => Glycine + NAD+ + 5,6,7,8-Tetrahydrofolate | cytosol | 1.4.4.2, 1.8.1.4, 2.1.2.10 | k141_3216_2 | -
NHFRBO: NADH:flavorubredoxin oxidoreductase | H+ + NADH + 2 Nitric oxide => H2O + Nitrous oxide + NAD+ | cytosol | 1.7.1.14 | k141_1691_2 | -
N2OR: Nitrous oxide reductase (nadh) | H+ + Nitrous oxide + NADH => H2O + Nitrogen + NAD+ | cytosol | 1.7.99.6 | k141_2979_1 | -
NTRIR2y: Nitrite Reductase (NADPH) | 5 H+ + 3 NADPH + Nitrite => 2 H2O + 3 NADP+ + Ammonium | cytosol | 1.7.1.4 | k141_353_11 | -
NTRIR3pp: Nitrite Reductase (Ubiquinole-8, periplasm) | 2 H+ [periplasm] + Nitrite [periplasm] + 3 Ubiquinol-8 [cytosol] => 2 H2O [periplasm] + Ammonium [periplasm] + 3 Ubiquinone-8 [cytosol] | several | - | k141_1127_2 | -
NTRIR4pp: Nitrite Reductase (Menaquinole-8, periplasm) | 2 H+ [periplasm] + 3 Menaquinol 8 [cytosol] + Nitrite [periplasm] => 2 H2O [periplasm] + 3 Menaquinone 8 [cytosol] + Ammonium [periplasm] | several | - | k141_1127_2 | -
UGLYCH: Ureidoglycolate hydrolase | H2O + 2 H+ + (-)-Ureidoglycolate => CO2 + Glyoxylate + 2 Ammonium | cytosol | 3.5.1.116, 3.5.3.19 | - | -
GDH1: Glutamate dehydrogenase (NAD) | L-Glutamate + H2O + NAD+ <=> 2-Oxoglutarate + 2 H+ + NADH + Ammonia | cytosol | 1.4.1.2, 1.4.1.3, 1.4.1.4 | k141_365_2 | -
GLMS_syn: L-glutamate ferredoxin oxidoreductase | 2-Oxoglutarate + 2 Reduced ferredoxin + L-Glutamine + 2 H+ => 2 Oxidized ferredoxin + 2 L-Glutamate | cytosol | 1.4.7.1 | k141_563_2 | -